ecModel (SysBioChalmers/EnzymeConstrained_humanModels): Retinol metabolism
Organism: Homo sapiens
157 reactions and 35 genes.

- NADP+ + retinol -> pmet_HMR_6632 in the endoplasmic reticulum. (arm), encoded by RDH11 or RDH8 or RDH10 or RDH12 or DHRS3.
- 0.15432 prot_Q8TC12 [extracellular] + pmet_HMR_6632 [endoplasmic reticulum] -> H+ [endoplasmic reticulum] + NADPH [endoplasmic reticulum] + retinal [endoplasmic reticulum]. (No1), encoded by RDH11.
- retinal -> 9-cis-retinal in the endoplasmic reticulum. HMR_6650, encoded by RBP1.
- 9-cis-retinal + H2O + NAD+ -> pmet_HMR_6652 in the endoplasmic reticulum. (arm), encoded by ALDH1A2 or ALDH1A1.
- 8.4175e-05 prot_O94788 [extracellular] + pmet_HMR_6652 [endoplasmic reticulum] -> 9-cis-retinoate [endoplasmic reticulum] + 2 H+ [endoplasmic reticulum] + NADH [endoplasmic reticulum]. (No1), encoded by ALDH1A2.
- 9-cis-retinoate [endoplasmic reticulum] + NADPH [endoplasmic reticulum] + O2 [endoplasmic reticulum] + 1.177e-05 prot_Q9NR63 [extracellular] -> 4-oxo-9-cis-retinoate [endoplasmic reticulum] + H+ [endoplasmic reticulum] + H2O [endoplasmic reticulum] + NADP+ [endoplasmic reticulum]. (No1), encoded by CYP26B1.
- 4-oxo-9-cis-retinoate [endoplasmic reticulum] + UDP-glucuronate [endoplasmic reticulum] + 1.9399e-07 prot_P16662 [extracellular] -> 4-oxo-9-cis-retinoyl-beta-glucuronide [endoplasmic reticulum] + UDP [endoplasmic reticulum]. (No1), encoded by UGT2B7.
- 9-cis-retinoate + 2 H+ + NADH -> pmet_HMR_6652_REV in the endoplasmic reticulum. (reversible) (arm), encoded by ALDH1A2 or ALDH1A1.
- 0.0039683 prot_O94788 [extracellular] + pmet_HMR_6652_REV [endoplasmic reticulum] -> 9-cis-retinal [endoplasmic reticulum] + H2O [endoplasmic reticulum] + NAD+ [endoplasmic reticulum]. (reversible) (No1), encoded by ALDH1A2.
- 9-cis-retinal [endoplasmic reticulum] + H+ [endoplasmic reticulum] + NADPH [endoplasmic reticulum] + O2 [endoplasmic reticulum] + 2.1786e-05 prot_P05177 [extracellular] -> 4-OH-9-cis-retinal [endoplasmic reticulum] + H2O [endoplasmic reticulum] + NADP+ [endoplasmic reticulum]. (No1), encoded by CYP1A2.
- 4-OH-9-cis-retinal [endoplasmic reticulum] + NADPH [endoplasmic reticulum] + O2 [endoplasmic reticulum] + 2.1786e-05 prot_P05177 [extracellular] -> 4-oxo-9-cis-retinal [endoplasmic reticulum] + H+ [endoplasmic reticulum] + H2O [endoplasmic reticulum] + NADP+ [endoplasmic reticulum]. (No1), encoded by CYP1A2.
- 0.0039683 prot_P00352 [extracellular] + pmet_HMR_6652_REV [endoplasmic reticulum] -> 9-cis-retinal [endoplasmic reticulum] + H2O [endoplasmic reticulum] + NAD+ [endoplasmic reticulum]. (reversible) (No2), encoded by ALDH1A1.
- 8.4175e-05 prot_P00352 [extracellular] + pmet_HMR_6652 [endoplasmic reticulum] -> 9-cis-retinoate [endoplasmic reticulum] + 2 H+ [endoplasmic reticulum] + NADH [endoplasmic reticulum]. (No2), encoded by ALDH1A1.
- H2O + NAD+ + retinal -> pmet_HMR_6647 in the endoplasmic reticulum. (arm), encoded by ALDH1A2 or ALDH1A1.
- 0.0039683 prot_O94788 [extracellular] + pmet_HMR_6647 [endoplasmic reticulum] -> 2 H+ [endoplasmic reticulum] + NADH [endoplasmic reticulum] + retinoate [endoplasmic reticulum]. (No1), encoded by ALDH1A2.
- H+ + NADPH + O2 + retinoate -> pmet_HMR_6658 in the endoplasmic reticulum. (arm), encoded by CYP1B1 or CYP1A1 or CYP2U1.
- 2.1786e-05 prot_Q16678 [extracellular] + pmet_HMR_6658 [endoplasmic reticulum] -> 18-hydroxy-all-trans-retinoate [endoplasmic reticulum] + H2O [endoplasmic reticulum] + NADP+ [endoplasmic reticulum]. (No1), encoded by CYP1B1.
- 2.1786e-05 prot_P04798 [extracellular] + pmet_HMR_6658 [endoplasmic reticulum] -> 18-hydroxy-all-trans-retinoate [endoplasmic reticulum] + H2O [endoplasmic reticulum] + NADP+ [endoplasmic reticulum]. (No2), encoded by CYP1A1.
- 2.1786e-05 prot_Q7Z449 [extracellular] + pmet_HMR_6658 [endoplasmic reticulum] -> 18-hydroxy-all-trans-retinoate [endoplasmic reticulum] + H2O [endoplasmic reticulum] + NADP+ [endoplasmic reticulum]. (No3), encoded by CYP2U1.
- H+ [endoplasmic reticulum] + NADPH [endoplasmic reticulum] + O2 [endoplasmic reticulum] + retinoate [endoplasmic reticulum] + 1.177e-05 prot_O43174 [extracellular] -> 4-hydroxy-all-trans-retinoate [endoplasmic reticulum] + H2O [endoplasmic reticulum] + NADP+ [endoplasmic reticulum]. (No1), encoded by CYP26A1.
- 4-hydroxy-all-trans-retinoate [endoplasmic reticulum] + NADPH [endoplasmic reticulum] + O2 [endoplasmic reticulum] + 1.177e-05 prot_Q9NR63 [extracellular] -> 4-oxo-all-trans-retinoate [endoplasmic reticulum] + H+ [endoplasmic reticulum] + H2O [endoplasmic reticulum] + NADP+ [endoplasmic reticulum]. (No1), encoded by CYP26B1.
- 2 H+ + NADH + retinoate -> pmet_HMR_6674_REV in the endoplasmic reticulum. (reversible) (arm), encoded by ALDH1A2 or ALDH1A1.
- 0.0039683 prot_O94788 [extracellular] + pmet_HMR_6674_REV [endoplasmic reticulum] -> 13-cis-retinal [endoplasmic reticulum] + H2O [endoplasmic reticulum] + NAD+ [endoplasmic reticulum]. (reversible) (No1), encoded by ALDH1A2.
- 13-cis-retinal + H2O + NAD+ -> pmet_HMR_6674 in the endoplasmic reticulum. (arm), encoded by ALDH1A2 or ALDH1A1.
- 8.4175e-05 prot_O94788 [extracellular] + pmet_HMR_6674 [endoplasmic reticulum] -> 2 H+ [endoplasmic reticulum] + NADH [endoplasmic reticulum] + retinoate [endoplasmic reticulum]. (No1), encoded by ALDH1A2.
- 8.4175e-05 prot_P00352 [extracellular] + pmet_HMR_6674 [endoplasmic reticulum] -> 2 H+ [endoplasmic reticulum] + NADH [endoplasmic reticulum] + retinoate [endoplasmic reticulum]. (No2), encoded by ALDH1A1.
- 13-cis-retinal + H2O + NAD+ -> pmet_HMR_6676 in the endoplasmic reticulum. (arm), encoded by ALDH1A2 or ALDH1A1.
- 8.4175e-05 prot_O94788 [extracellular] + pmet_HMR_6676 [endoplasmic reticulum] -> 13-cis-retinoate [endoplasmic reticulum] + 2 H+ [endoplasmic reticulum] + NADH [endoplasmic reticulum]. (No1), encoded by ALDH1A2.
- 13-cis-retinoate [endoplasmic reticulum] + UDP-glucuronate [endoplasmic reticulum] + 1.9399e-07 prot_P16662 [extracellular] -> 13-cis-retinoyl-beta-D-glucuronide [endoplasmic reticulum] + UDP [endoplasmic reticulum]. (No1), encoded by UGT2B7.
- 13-cis-retinoate [endoplasmic reticulum] + H+ [endoplasmic reticulum] + NADPH [endoplasmic reticulum] + O2 [endoplasmic reticulum] + 1.177e-05 prot_Q9NR63 [extracellular] -> 4-oxo-13-cis-retinoate [endoplasmic reticulum] + H2O [endoplasmic reticulum] + NADP+ [endoplasmic reticulum]. (No1), encoded by CYP26B1.
- 13-cis-retinoate + 2 H+ + NADH -> pmet_HMR_6676_REV in the endoplasmic reticulum. (reversible) (arm), encoded by ALDH1A2 or ALDH1A1.
- 0.0039683 prot_O94788 [extracellular] + pmet_HMR_6676_REV [endoplasmic reticulum] -> 13-cis-retinal [endoplasmic reticulum] + H2O [endoplasmic reticulum] + NAD+ [endoplasmic reticulum]. (reversible) (No1), encoded by ALDH1A2.
- 13-cis-retinal [endoplasmic reticulum] + H+ [endoplasmic reticulum] + NADPH [endoplasmic reticulum] + O2 [endoplasmic reticulum] + 1.177e-05 prot_O43174 [extracellular] -> 4-OH-13-cis-retinal [endoplasmic reticulum] + H2O [endoplasmic reticulum] + NADP+ [endoplasmic reticulum]. (No1), encoded by CYP26A1.
- 0.0039683 prot_P00352 [extracellular] + pmet_HMR_6676_REV [endoplasmic reticulum] -> 13-cis-retinal [endoplasmic reticulum] + H2O [endoplasmic reticulum] + NAD+ [endoplasmic reticulum]. (reversible) (No2), encoded by ALDH1A1.
- 8.4175e-05 prot_P00352 [extracellular] + pmet_HMR_6676 [endoplasmic reticulum] -> 13-cis-retinoate [endoplasmic reticulum] + 2 H+ [endoplasmic reticulum] + NADH [endoplasmic reticulum]. (No2), encoded by ALDH1A1.
- 0.0039683 prot_P00352 [extracellular] + pmet_HMR_6674_REV [endoplasmic reticulum] -> 13-cis-retinal [endoplasmic reticulum] + H2O [endoplasmic reticulum] + NAD+ [endoplasmic reticulum]. (reversible) (No2), encoded by ALDH1A1.
- 1.3959e-06 prot_P00352 [extracellular] + pmet_HMR_6647 [endoplasmic reticulum] -> 2 H+ [endoplasmic reticulum] + NADH [endoplasmic reticulum] + retinoate [endoplasmic reticulum]. (No2), encoded by ALDH1A1.
- H+ [endoplasmic reticulum] + NADPH [endoplasmic reticulum] + O2 [endoplasmic reticulum] + retinal [endoplasmic reticulum] + 2.1786e-05 prot_P05177 [extracellular] -> 4-OH-retinal [endoplasmic reticulum] + H2O [endoplasmic reticulum] + NADP+ [endoplasmic reticulum]. (No1), encoded by CYP1A2.
- 0.15432 prot_Q8IZV5 [extracellular] + pmet_HMR_6632 [endoplasmic reticulum] -> H+ [endoplasmic reticulum] + NADPH [endoplasmic reticulum] + retinal [endoplasmic reticulum]. (No2), encoded by RDH10.
- 1.1067e-06 prot_Q96NR8 [extracellular] + pmet_HMR_6632 [endoplasmic reticulum] -> H+ [endoplasmic reticulum] + NADPH [endoplasmic reticulum] + retinal [endoplasmic reticulum]. (No3), encoded by RDH12.
- 0.15432 prot_O75911 [extracellular] + pmet_HMR_6632 [endoplasmic reticulum] -> H+ [endoplasmic reticulum] + NADPH [endoplasmic reticulum] + retinal [endoplasmic reticulum]. (No4), encoded by DHRS3.
- NAD+ + retinol -> pmet_HMR_6633 in the endoplasmic reticulum. (arm), encoded by RDH5 or ADHFE1 or ADH5.
- 2.2401e-09 prot_Q92781 [extracellular] + pmet_HMR_6633 [endoplasmic reticulum] -> H+ [endoplasmic reticulum] + NADH [endoplasmic reticulum] + retinal [endoplasmic reticulum]. (No1), encoded by RDH5.
- 0.0064977 prot_Q8IWW8 [extracellular] + pmet_HMR_6633 [endoplasmic reticulum] -> H+ [endoplasmic reticulum] + NADH [endoplasmic reticulum] + retinal [endoplasmic reticulum]. (No2), encoded by ADHFE1.
- 1.5288e-07 prot_P11766 [extracellular] + pmet_HMR_6633 [endoplasmic reticulum] -> H+ [endoplasmic reticulum] + NADH [endoplasmic reticulum] + retinal [endoplasmic reticulum]. (No3), encoded by ADH5.
- H+ [endoplasmic reticulum] + NADPH [endoplasmic reticulum] + O2 [endoplasmic reticulum] + retinol [endoplasmic reticulum] + 1.177e-05 prot_Q9NR63 [extracellular] -> 4-hydroxyvitamin A1 [endoplasmic reticulum] + H2O [endoplasmic reticulum] + NADP+ [endoplasmic reticulum]. (No1), encoded by CYP26B1.
- 4-OH-9-cis-retinal [cytosol] + NADPH [cytosol] + O2 [cytosol] + 2.1786e-05 prot_P05177 [extracellular] -> 4-oxo-9-cis-retinal [cytosol] + H+ [cytosol] + H2O [cytosol] + NADP+ [cytosol]. (No1), encoded by CYP1A2.
- retinol -> 9-cis-retinol in the cytosol. HMR_6643, encoded by RBP1.
- 9-cis-retinol + NAD+ -> pmet_HMR_6644_REV in the cytosol. (reversible) (arm), encoded by RDH5 or RLBP1 or DHRS4 or DHRS4L2 or RBP3.
- 2.2401e-09 prot_Q92781 [extracellular] + pmet_HMR_6644_REV [cytosol] -> 9-cis-retinal [cytosol] + H+ [cytosol] + NADH [cytosol]. (reversible) (No1), encoded by RDH5.
- 9-cis-retinal + H+ + NADH -> pmet_HMR_6644 in the cytosol. (arm), encoded by RDH5 or RLBP1 or DHRS4 or DHRS4L2 or RBP3.
- 2.2401e-09 prot_Q92781 [extracellular] + pmet_HMR_6644 [cytosol] -> 9-cis-retinol [cytosol] + NAD+ [cytosol]. (No1), encoded by RDH5.
- 0.0039683 prot_P12271 [extracellular] + pmet_HMR_6644 [cytosol] -> 9-cis-retinol [cytosol] + NAD+ [cytosol]. (No2), encoded by RLBP1.
- 0.0039683 prot_Q9BTZ2 [extracellular] + pmet_HMR_6644 [cytosol] -> 9-cis-retinol [cytosol] + NAD+ [cytosol]. (No3), encoded by DHRS4.
- 5.4466e-07 prot_Q6PKH6 [extracellular] + pmet_HMR_6644 [cytosol] -> 9-cis-retinol [cytosol] + NAD+ [cytosol]. (No4), encoded by DHRS4L2.
- 0.0039683 prot_P10745 [extracellular] + pmet_HMR_6644 [cytosol] -> 9-cis-retinol [cytosol] + NAD+ [cytosol]. (No5), encoded by RBP3.
- 1.1292e-06 prot_P12271 [extracellular] + pmet_HMR_6644_REV [cytosol] -> 9-cis-retinal [cytosol] + H+ [cytosol] + NADH [cytosol]. (reversible) (No2), encoded by RLBP1.
- 1.1292e-06 prot_Q9BTZ2 [extracellular] + pmet_HMR_6644_REV [cytosol] -> 9-cis-retinal [cytosol] + H+ [cytosol] + NADH [cytosol]. (reversible) (No3), encoded by DHRS4.
- 1.5288e-07 prot_Q6PKH6 [extracellular] + pmet_HMR_6644_REV [cytosol] -> 9-cis-retinal [cytosol] + H+ [cytosol] + NADH [cytosol]. (reversible) (No4), encoded by DHRS4L2.
- 1.1292e-06 prot_P10745 [extracellular] + pmet_HMR_6644_REV [cytosol] -> 9-cis-retinal [cytosol] + H+ [cytosol] + NADH [cytosol]. (reversible) (No5), encoded by RBP3.
- retinal -> 11-cis-retinal in the cytosol. HMR_6651, encoded by RBP1.
- 11-cis-retinal + H+ + NADH -> pmet_HMR_6638 in the cytosol. (arm), encoded by RDH5 or RLBP1 or DHRS4 or DHRS4L2 or RBP3.
- 2.2401e-09 prot_Q92781 [extracellular] + pmet_HMR_6638 [cytosol] -> 11-cis-retinol [cytosol] + NAD+ [cytosol]. (No1), encoded by RDH5.
- 11-cis-retinol -> retinol in the cytosol. HMR_8711, no gene assigned.
- retinol -> 11-cis-retinol in the cytosol. (reversible), no gene assigned.
- 11-cis-retinol + PC-LD pool -> pmet_HMR_6639 in the cytosol. (arm), encoded by DGAT2 or DGAT1.
- 0.031746 prot_Q96PD7 [extracellular] + pmet_HMR_6639 [cytosol] -> 11-cis-retinyl-palmitate [cytosol] + 1-lysolecithin pool [cytosol]. (No1), encoded by DGAT2.
- 11-cis-retinyl-palmitate + CoA -> pmet_HMR_6671_REV in the cytosol. (reversible) (arm), encoded by DGAT2 or DGAT1.
- 0.031746 prot_Q96PD7 [extracellular] + pmet_HMR_6671_REV [cytosol] -> 11-cis-retinol [cytosol] + palmitoyl-CoA [cytosol]. (reversible) (No1), encoded by DGAT2.
- 11-cis-retinol + palmitoyl-CoA -> pmet_HMR_6671 in the cytosol. (arm), encoded by DGAT2 or DGAT1.
- 0.00030193 prot_Q96PD7 [extracellular] + pmet_HMR_6671 [cytosol] -> 11-cis-retinyl-palmitate [cytosol] + CoA [cytosol]. (No1), encoded by DGAT2.
- 0.00030193 prot_O75907 [extracellular] + pmet_HMR_6671 [cytosol] -> 11-cis-retinyl-palmitate [cytosol] + CoA [cytosol]. (No2), encoded by DGAT1.
- 11-cis-retinol + NAD+ -> pmet_HMR_6638_REV in the cytosol. (reversible) (arm), encoded by RDH5 or RLBP1 or DHRS4 or DHRS4L2 or RBP3.
- 2.2401e-09 prot_Q92781 [extracellular] + pmet_HMR_6638_REV [cytosol] -> 11-cis-retinal [cytosol] + H+ [cytosol] + NADH [cytosol]. (reversible) (No1), encoded by RDH5.
- 11-cis-retinal + H+ + NADPH -> pmet_HMR_8709 in the cytosol. (arm), encoded by RDH5 or RLBP1 or DHRS4 or DHRS4L2 or RBP3.
- 2.2401e-09 prot_Q92781 [extracellular] + pmet_HMR_8709 [cytosol] -> 11-cis-retinol [cytosol] + NADP+ [cytosol]. (No1), encoded by RDH5.
- 11-cis-retinol + NADP+ -> pmet_HMR_8709_REV in the cytosol. (reversible) (arm), encoded by RDH5 or RLBP1 or DHRS4 or DHRS4L2 or RBP3.
- 2.2401e-09 prot_Q92781 [extracellular] + pmet_HMR_8709_REV [cytosol] -> 11-cis-retinal [cytosol] + H+ [cytosol] + NADPH [cytosol]. (reversible) (No1), encoded by RDH5.
- 1.1431e-06 prot_P12271 [extracellular] + pmet_HMR_8709_REV [cytosol] -> 11-cis-retinal [cytosol] + H+ [cytosol] + NADPH [cytosol]. (reversible) (No2), encoded by RLBP1.
- 1.1431e-06 prot_Q9BTZ2 [extracellular] + pmet_HMR_8709_REV [cytosol] -> 11-cis-retinal [cytosol] + H+ [cytosol] + NADPH [cytosol]. (reversible) (No3), encoded by DHRS4.
- 1.1067e-06 prot_Q6PKH6 [extracellular] + pmet_HMR_8709_REV [cytosol] -> 11-cis-retinal [cytosol] + H+ [cytosol] + NADPH [cytosol]. (reversible) (No4), encoded by DHRS4L2.
- 1.1431e-06 prot_P10745 [extracellular] + pmet_HMR_8709_REV [cytosol] -> 11-cis-retinal [cytosol] + H+ [cytosol] + NADPH [cytosol]. (reversible) (No5), encoded by RBP3.
- 1.5518e-06 prot_P12271 [extracellular] + pmet_HMR_8709 [cytosol] -> 11-cis-retinol [cytosol] + NADP+ [cytosol]. (No2), encoded by RLBP1.
- 1.5518e-06 prot_Q9BTZ2 [extracellular] + pmet_HMR_8709 [cytosol] -> 11-cis-retinol [cytosol] + NADP+ [cytosol]. (No3), encoded by DHRS4.
- 1.5518e-06 prot_Q6PKH6 [extracellular] + pmet_HMR_8709 [cytosol] -> 11-cis-retinol [cytosol] + NADP+ [cytosol]. (No4), encoded by DHRS4L2.
- 1.5518e-06 prot_P10745 [extracellular] + pmet_HMR_8709 [cytosol] -> 11-cis-retinol [cytosol] + NADP+ [cytosol]. (No5), encoded by RBP3.
- 1.1292e-06 prot_P12271 [extracellular] + pmet_HMR_6638_REV [cytosol] -> 11-cis-retinal [cytosol] + H+ [cytosol] + NADH [cytosol]. (reversible) (No2), encoded by RLBP1.
- 1.1292e-06 prot_Q9BTZ2 [extracellular] + pmet_HMR_6638_REV [cytosol] -> 11-cis-retinal [cytosol] + H+ [cytosol] + NADH [cytosol]. (reversible) (No3), encoded by DHRS4.
- 1.5288e-07 prot_Q6PKH6 [extracellular] + pmet_HMR_6638_REV [cytosol] -> 11-cis-retinal [cytosol] + H+ [cytosol] + NADH [cytosol]. (reversible) (No4), encoded by DHRS4L2.
- 1.1292e-06 prot_P10745 [extracellular] + pmet_HMR_6638_REV [cytosol] -> 11-cis-retinal [cytosol] + H+ [cytosol] + NADH [cytosol]. (reversible) (No5), encoded by RBP3.
- 0.031746 prot_O75907 [extracellular] + pmet_HMR_6671_REV [cytosol] -> 11-cis-retinol [cytosol] + palmitoyl-CoA [cytosol]. (reversible) (No2), encoded by DGAT1.
- 0.031746 prot_O75907 [extracellular] + pmet_HMR_6639 [cytosol] -> 11-cis-retinyl-palmitate [cytosol] + 1-lysolecithin pool [cytosol]. (No2), encoded by DGAT1.
- NADP+ + retinol -> pmet_HMR_6630 in the cytosol. (arm), encoded by RDH11 or RDH8 or RDH10 or RDH12 or DHRS3.
- pmet_HMR_6630 [cytosol] + 0.15432 prot_Q8TC12 [extracellular] -> H+ [cytosol] + NADPH [cytosol] + retinal [cytosol]. (No1), encoded by RDH11.
- PE-LD pool + retinal -> APE + H+ + H2O in the cytosol. (reversible), no gene assigned.
- APE + H+ + H2O -> PE-LD pool + retinal in the cytosol. HMR_6690, no gene assigned.
- APE + H+ + retinal -> A2PE-H2 + H2O in the cytosol. (reversible), no gene assigned.
- A2PE-H2 + H2O -> APE + H+ + retinal in the cytosol. HMR_6691, no gene assigned.
- retinal -> 13-cis-retinal in the cytosol. (reversible), no gene assigned.
- 13-cis-retinal -> retinal in the cytosol. HMR 6672, no gene assigned.
- H2O + NAD+ + retinal -> pmet_HMR_6646 in the cytosol. (arm), encoded by ALDH1A2 or ALDH1A1.
- pmet_HMR_6646 [cytosol] + 0.0039683 prot_O94788 [extracellular] -> 2 H+ [cytosol] + NADH [cytosol] + retinoate [cytosol]. (No1), encoded by ALDH1A2.
- retinoate -> 9-cis-retinoate in the cytosol. (reversible), no gene assigned.
- 9-cis-retinoate -> retinoate in the cytosol. HMR_6659, no gene assigned.
- H+ + NADPH + O2 + retinoate -> pmet_HMR_6657 in the cytosol. (arm), encoded by CYP1B1 or CYP1A1 or CYP2U1.
- 2.1786e-05 prot_Q16678 [extracellular] + pmet_HMR_6657 [cytosol] -> 18-hydroxy-all-trans-retinoate [cytosol] + H2O [cytosol] + NADP+ [cytosol]. (No1), encoded by CYP1B1.
- 2.1786e-05 prot_P04798 [extracellular] + pmet_HMR_6657 [cytosol] -> 18-hydroxy-all-trans-retinoate [cytosol] + H2O [cytosol] + NADP+ [cytosol]. (No2), encoded by CYP1A1.
- 2.1786e-05 prot_Q7Z449 [extracellular] + pmet_HMR_6657 [cytosol] -> 18-hydroxy-all-trans-retinoate [cytosol] + H2O [cytosol] + NADP+ [cytosol]. (No3), encoded by CYP2U1.
- H+ [cytosol] + NADPH [cytosol] + O2 [cytosol] + retinoate [cytosol] + 1.177e-05 prot_O43174 [extracellular] -> 4-hydroxy-all-trans-retinoate [cytosol] + H2O [cytosol] + NADP+ [cytosol]. (No1), encoded by CYP26A1.
- 4-hydroxy-all-trans-retinoate [cytosol] + NADPH [cytosol] + O2 [cytosol] + 1.177e-05 prot_Q9NR63 [extracellular] -> 4-oxo-all-trans-retinoate [cytosol] + H+ [cytosol] + H2O [cytosol] + NADP+ [cytosol]. (No1), encoded by CYP26B1.
- retinoate [cytosol] + 2.8935e-08 prot_P09488 [extracellular] -> 13-cis-retinoate [cytosol]. (reversible) (No1), encoded by GSTM1.
- 13-cis-retinoate [cytosol] + 2.8935e-08 prot_P09488 [extracellular] -> retinoate [cytosol]. (No1), encoded by GSTM1.
- 13-cis-retinoate [cytosol] + UDP-glucuronate [cytosol] + 1.9399e-07 prot_P16662 [extracellular] -> 13-cis-retinoyl-glucuronide [cytosol] + UDP [cytosol]. (No1), encoded by UGT2B7.
- 13-cis-retinoate [cytosol] + H+ [cytosol] + NADPH [cytosol] + O2 [cytosol] + 1.177e-05 prot_Q9NR63 [extracellular] -> 5,8-epoxy-13-cis-retinoate [cytosol] + H2O [cytosol] + NADP+ [cytosol]. (No1), encoded by CYP26B1.
- 13-cis-retinoate + 2 H+ + NADH -> pmet_HMR_6675_REV in the cytosol. (reversible) (arm), encoded by ALDH1A2 or ALDH1A1.
- 0.0039683 prot_O94788 [extracellular] + pmet_HMR_6675_REV [cytosol] -> 13-cis-retinal [cytosol] + H2O [cytosol] + NAD+ [cytosol]. (reversible) (No1), encoded by ALDH1A2.
- 13-cis-retinal + H2O + NAD+ -> pmet_HMR_6675 in the cytosol. (arm), encoded by ALDH1A2 or ALDH1A1.
- 8.4175e-05 prot_O94788 [extracellular] + pmet_HMR_6675 [cytosol] -> 13-cis-retinoate [cytosol] + 2 H+ [cytosol] + NADH [cytosol]. (No1), encoded by ALDH1A2.
- 8.4175e-05 prot_P00352 [extracellular] + pmet_HMR_6675 [cytosol] -> 13-cis-retinoate [cytosol] + 2 H+ [cytosol] + NADH [cytosol]. (No2), encoded by ALDH1A1.
- 13-cis-retinal [cytosol] + H+ [cytosol] + NADPH [cytosol] + O2 [cytosol] + 1.177e-05 prot_O43174 [extracellular] -> 4-OH-13-cis-retinal [cytosol] + H2O [cytosol] + NADP+ [cytosol]. (No1), encoded by CYP26A1.
- 13-cis-retinal [cytosol] + H+ [cytosol] + NADH [cytosol] + 2.2401e-09 prot_Q92781 [extracellular] -> 13-cis-retinol [cytosol] + NAD+ [cytosol]. (No1), encoded by RDH5.
- 13-cis-retinol [cytosol] + NAD+ [cytosol] + 2.2401e-09 prot_Q92781 [extracellular] -> 13-cis-retinal [cytosol] + H+ [cytosol] + NADH [cytosol]. (reversible) (No1), encoded by RDH5.
- 0.0039683 prot_P00352 [extracellular] + pmet_HMR_6675_REV [cytosol] -> 13-cis-retinal [cytosol] + H2O [cytosol] + NAD+ [cytosol]. (reversible) (No2), encoded by ALDH1A1.
- 9-cis-retinoate [cytosol] + NADPH [cytosol] + O2 [cytosol] + 1.177e-05 prot_Q9NR63 [extracellular] -> 4-oxo-9-cis-retinoate [cytosol] + H+ [cytosol] + H2O [cytosol] + NADP+ [cytosol]. (No1), encoded by CYP26B1.
- 4-oxo-9-cis-retinoate [cytosol] + UDP-glucuronate [cytosol] + 1.9399e-07 prot_P16662 [extracellular] -> 4-oxo-9-cis-retinoyl-beta-glucuronide [cytosol] + UDP [cytosol]. (No1), encoded by UGT2B7.
- 4-oxo-9-cis-retinoyl-beta-glucuronide [cytosol] + UDP [cytosol] + 1.9399e-07 prot_P16662 [extracellular] -> 4-oxo-9-cis-retinoate [cytosol] + UDP-glucuronate [cytosol]. (reversible) (No1), encoded by UGT2B7.
- pmet_HMR_6646 [cytosol] + 1.3959e-06 prot_P00352 [extracellular] -> 2 H+ [cytosol] + NADH [cytosol] + retinoate [cytosol]. (No2), encoded by ALDH1A1.
- A2PE-H2 + FAD -> A2PE + FADH2 in the cytosol. HMR_6692, no gene assigned.
- A2PE + H2O -> N-retinylidene-N-retinylethanolamine + phosphatidate-LD-PE pool in the cytosol. HMR_6693, no gene assigned.
- N-retinylidene-N-retinylethanolamine + phosphatidate-LD-PE pool -> A2PE + H2O in the cytosol. (reversible), no gene assigned.
- A2PE + FADH2 -> A2PE-H2 + FAD in the cytosol. (reversible), no gene assigned.
- 0.15432 prot_Q8IZV5 [extracellular] + pmet_HMR_6630 [cytosol] -> H+ [cytosol] + NADPH [cytosol] + retinal [cytosol]. (No2), encoded by RDH10.
- 1.1067e-06 prot_Q96NR8 [extracellular] + pmet_HMR_6630 [cytosol] -> H+ [cytosol] + NADPH [cytosol] + retinal [cytosol]. (No3), encoded by RDH12.
- pmet_HMR_6630 [cytosol] + 0.15432 prot_O75911 [extracellular] -> H+ [cytosol] + NADPH [cytosol] + retinal [cytosol]. (No4), encoded by DHRS3.
- NAD+ + retinol -> pmet_HMR_6631 in the cytosol. (arm), encoded by RDH5 or ADHFE1 or ADH5.
- pmet_HMR_6631 [cytosol] + 2.2401e-09 prot_Q92781 [extracellular] -> H+ [cytosol] + NADH [cytosol] + retinal [cytosol]. (No1), encoded by RDH5.
- 0.0064977 prot_Q8IWW8 [extracellular] + pmet_HMR_6631 [cytosol] -> H+ [cytosol] + NADH [cytosol] + retinal [cytosol]. (No2), encoded by ADHFE1.
- 1.5288e-07 prot_P11766 [extracellular] + pmet_HMR_6631 [cytosol] -> H+ [cytosol] + NADH [cytosol] + retinal [cytosol]. (No3), encoded by ADH5.
- NADPH [cytosol] + O2 [cytosol] + retinol [cytosol] + 1.177e-05 prot_O43174 [extracellular] -> 4-oxoretinol [cytosol] + H+ [cytosol] + H2O [cytosol] + NADP+ [cytosol]. (No1), encoded by CYP26A1.
- PC-LD pool + retinol -> pmet_HMR_6635 in the cytosol. (arm), encoded by DGAT2 or DGAT1.
- 0.031746 prot_Q96PD7 [extracellular] + pmet_HMR_6635 [cytosol] -> 1-lysolecithin pool [cytosol] + retinyl-ester [cytosol]. (No1), encoded by DGAT2.
- H2O + retinyl-ester -> pmet_HMR_6636 in the cytosol. (arm), encoded by PNPLA4 or LIPE or PNPLA3 or LIPG or DAGLA or DAGLB or CEL or CES2 or PNPLA2 or PNLIPRP2.
- 3.1095e-08 prot_P41247 [extracellular] + pmet_HMR_6636 [cytosol] -> fatty acid-retinol pool [cytosol] + retinol [cytosol]. (No1), encoded by PNPLA4.
- H+ [cytosol] + NADPH [cytosol] + O2 [cytosol] + retinol [cytosol] + 1.177e-05 prot_Q9NR63 [extracellular] -> 4-hydroxyvitamin A1 [cytosol] + H2O [cytosol] + NADP+ [cytosol]. (No1), encoded by CYP26B1.
- 3.4722e-07 prot_Q05469 [extracellular] + pmet_HMR_6636 [cytosol] -> fatty acid-retinol pool [cytosol] + retinol [cytosol]. (No2), encoded by LIPE.
- 3.1095e-08 prot_Q9NST1 [extracellular] + pmet_HMR_6636 [cytosol] -> fatty acid-retinol pool [cytosol] + retinol [cytosol]. (No3), encoded by PNPLA3.
- 3.1095e-08 prot_Q9Y5X9 [extracellular] + pmet_HMR_6636 [cytosol] -> fatty acid-retinol pool [cytosol] + retinol [cytosol]. (No4), encoded by LIPG.
- 4.2735e-08 prot_Q9Y4D2 [extracellular] + pmet_HMR_6636 [cytosol] -> fatty acid-retinol pool [cytosol] + retinol [cytosol]. (No5), encoded by DAGLA.
- 4.2735e-08 prot_Q8NCG7 [extracellular] + pmet_HMR_6636 [cytosol] -> fatty acid-retinol pool [cytosol] + retinol [cytosol]. (No6), encoded by DAGLB.
- 4.2669e-07 prot_O00748 [extracellular] + pmet_HMR_6636 [cytosol] -> fatty acid-retinol pool [cytosol] + retinol [cytosol]. (No7), encoded by CES2.
- 3.1095e-08 prot_Q96AD5 [extracellular] + pmet_HMR_6636 [cytosol] -> fatty acid-retinol pool [cytosol] + retinol [cytosol]. (No8), encoded by PNPLA2.
- 3.1095e-08 prot_P54317 [extracellular] + pmet_HMR_6636 [cytosol] -> fatty acid-retinol pool [cytosol] + retinol [cytosol]. (No9), encoded by PNLIPRP2.
- 0.031746 prot_O75907 [extracellular] + pmet_HMR_6635 [cytosol] -> 1-lysolecithin pool [cytosol] + retinyl-ester [cytosol]. (No2), encoded by DGAT1.
- pmet_HMR_6638 [cytosol] + 0.00021044 prot_P12271 [extracellular] -> 11-cis-retinol [cytosol] + NAD+ [cytosol]. (No2), encoded by RLBP1.
- 0.00021044 prot_Q9BTZ2 [extracellular] + pmet_HMR_6638 [cytosol] -> 11-cis-retinol [cytosol] + NAD+ [cytosol]. (No3), encoded by DHRS4.
- pmet_HMR_6638 [cytosol] + 5.4466e-07 prot_Q6PKH6 [extracellular] -> 11-cis-retinol [cytosol] + NAD+ [cytosol]. (No4), encoded by DHRS4L2.
- pmet_HMR_6638 [cytosol] + 0.00021044 prot_P10745 [extracellular] -> 11-cis-retinol [cytosol] + NAD+ [cytosol]. (No5), encoded by RBP3.

Genes: RBP1, RDH11, RDH8, RDH10, RDH12, DHRS3, RDH5, ADHFE1, ADH5, CYP26A1, DGAT2, DGAT1, PNPLA4, LIPE, PNPLA3, LIPG, DAGLA, DAGLB, CEL, CES2, PNPLA2, PNLIPRP2, RLBP1, DHRS4, DHRS4L2, RBP3, CYP26B1, ALDH1A2, ALDH1A1, CYP1A2, CYP1B1, CYP1A1, CYP2U1, GSTM1, UGT2B7